L-asparagine degradation III (mammalian) in Treponema bryantii NK4A124
Subsystem of Treponema_bryantii_NK4A124_[TrebryNK4A124_FD]-draft (thh32/MiMiC2), a genome-scale metabolic model of Treponema bryantii NK4A124. It holds 7 reactions and 1 gene.

1. L-Aspartate:2-oxoglutarate aminotransferase (rxn00260_c0), EC 2.6.1.1
   2-Oxoglutarate + L-Aspartate <=> L-Glutamate + Oxaloacetate  (cytosol)
   Genes: scaffold00004_81710_80571

2. L-Phenylalanine:2-oxoglutarate aminotransferase (rxn00493_c0), EC 2.6.1.1, 2.6.1.57, 2.6.1.27
   2-Oxoglutarate + L-Phenylalanine <=> L-Glutamate + Phenylpyruvate  (cytosol)
   Genes: scaffold00004_81710_80571

3. L-Tyrosine:2-oxoglutarate aminotransferase (rxn00527_c0), EC 2.6.1.1
   2-Oxoglutarate + L-Tyrosine <=> L-Glutamate + p-hydroxyphenylpyruvate  (cytosol)
   Genes: scaffold00004_81710_80571

4. L-Cysteine:2-oxoglutarate aminotransferase (rxn00647_c0), EC 2.6.1.1
   2-Oxoglutarate + L-Cysteine <=> L-Glutamate + Mercaptopyruvate  (cytosol)
   Genes: scaffold00004_81710_80571

5. L-Cysteate:2-oxoglutarate aminotransferase (rxn01757_c0), EC 2.6.1.1
   2-Oxoglutarate + L-Cysteate <=> L-Glutamate + 3-Sulfopyruvate  (cytosol)
   Genes: scaffold00004_81710_80571

6. 3-Sulfino-L-alanine:2-oxoglutarate aminotransferase (rxn01906_c0), EC 2.6.1.1
   2-Oxoglutarate + 3-Sulfinoalanine <=> L-Glutamate + 3-Sulfinopyruvate  (cytosol)
   Genes: scaffold00004_81710_80571

7. L-erythro-4-Hydroxyglutamate:2-oxoglutarate aminotransferase (rxn15507_c0), EC 2.6.1.1
   2-Oxoglutarate + (2S,4R)-2-amino-4-hydroxypentanedioate <=> L-Glutamate + (2R)-2-hydroxy-4-oxopentanedioate  (cytosol)
   Genes: scaffold00004_81710_80571